# Fatty acid biosynthesis - Neorhizobium sp. NCHU2750
KEGG pathway nen00061
Organism: Neorhizobium sp. NCHU2750 (Prokaryotes > Bacteria > Alphaproteobacteria > Neorhizobium)
The steps and any description are KEGG's general ones. This genome's genes are matched to them by orthology.
Class: Metabolism > Lipid metabolism

Fatty acid biosynthesis, elongation (module M00083, complete in this genome):
1) Acetyl-[acyl-carrier protein] + Malonyl-[acyl-carrier protein] => Acetoacetyl-[acp]. Acetyl-[acyl-carrier protein] + Malonyl-[acyl-carrier protein] <=> Acetoacetyl-[acp] + CO2 + Acyl-carrier protein (R04355, EC 2.3.1.179, 2.3.1.41). Catalysed by 3-oxoacyl-[acyl-carrier-protein] synthase I: fabB (NCHU2750_38350); 3-oxoacyl-[acyl-carrier-protein] synthase II: fabF (NCHU2750_10120), fabF (NCHU2750_15990), fabF (NCHU2750_16000).
2) Acetoacetyl-[acp] <=> (3R)-3-Hydroxybutanoyl-[acyl-carrier protein]. (3R)-3-Hydroxybutanoyl-[acyl-carrier protein] + NADP+ <=> Acetoacetyl-[acp] + NADPH + H+ (R04533, EC 1.1.1.100). Catalysed by 3-oxoacyl-[acyl-carrier protein] reductase: fabG (NCHU2750_44680), fabG (NCHU2750_08740), fabG (NCHU2750_50040), fabG (NCHU2750_10100), fabG (NCHU2750_42730), fabG (NCHU2750_41970), fabG (NCHU2750_29020), fabG (NCHU2750_43430), fabG (NCHU2750_45500), NCHU2750_04290, NCHU2750_58030.
3) (3R)-3-Hydroxybutanoyl-[acyl-carrier protein] <=> But-2-enoyl-[acyl-carrier protein]. (3R)-3-Hydroxybutanoyl-[acyl-carrier protein] <=> But-2-enoyl-[acyl-carrier protein] + H2O (R04428, EC 4.2.1.59). Catalysed by 3-hydroxyacyl-[acyl-carrier protein] dehydratase / trans-2-decenoyl-[acyl-carrier protein] isomerase: fabA (NCHU2750_38360); 3-hydroxyacyl-[acyl-carrier-protein] dehydratase: fabZ (NCHU2750_20080), fabZ (NCHU2750_15980).
4) But-2-enoyl-[acyl-carrier protein] <=> Butyryl-[acp]. Butyryl-[acp] + NAD+ <=> But-2-enoyl-[acyl-carrier protein] + NADH + H+ (R04429, EC 1.3.1.9). Catalysed by enoyl-[acyl-carrier protein] reductase I: fabI (NCHU2750_38340), fabI (NCHU2750_04990). Alternatively: Butyryl-[acp] + NADP+ <=> But-2-enoyl-[acyl-carrier protein] + NADPH + H+ (R04430, EC 1.3.1.10). Catalysed by enoyl-[acyl-carrier protein] reductase I: fabI.
5) Butyryl-[acp] + Malonyl-[acyl-carrier protein] => 3-Oxohexanoyl-[acp]. Butyryl-[acp] + Malonyl-[acyl-carrier protein] <=> 3-Oxohexanoyl-[acp] + CO2 + Acyl-carrier protein (R04952, EC 2.3.1.179, 2.3.1.41). Catalysed by 3-oxoacyl-[acyl-carrier-protein] synthase I: fabB; 3-oxoacyl-[acyl-carrier-protein] synthase II: fabF.
6) 3-Oxohexanoyl-[acp] <=> (3R)-3-Hydroxyhexanoyl-[acyl-carrier protein]. (3R)-3-Hydroxyhexanoyl-[acyl-carrier protein] + NADP+ <=> 3-Oxohexanoyl-[acp] + NADPH + H+ (R04953, EC 1.1.1.100). Catalysed by 3-oxoacyl-[acyl-carrier protein] reductase: fabG, NCHU2750_04290, NCHU2750_58030.
7) (3R)-3-Hydroxyhexanoyl-[acyl-carrier protein] <=> trans-Hex-2-enoyl-[acp]. (3R)-3-Hydroxyhexanoyl-[acyl-carrier protein] <=> trans-Hex-2-enoyl-[acp] + H2O (R04954, EC 4.2.1.59). Catalysed by 3-hydroxyacyl-[acyl-carrier protein] dehydratase / trans-2-decenoyl-[acyl-carrier protein] isomerase: fabA; 3-hydroxyacyl-[acyl-carrier-protein] dehydratase: fabZ.
8) trans-Hex-2-enoyl-[acp] <=> Hexanoyl-[acp]. Hexanoyl-[acp] + NAD+ <=> trans-Hex-2-enoyl-[acp] + NADH + H+ (R04955, EC 1.3.1.9). Catalysed by enoyl-[acyl-carrier protein] reductase I: fabI. Alternatively: Hexanoyl-[acp] + NADP+ <=> trans-Hex-2-enoyl-[acp] + NADPH + H+ (R04956, EC 1.3.1.10). Catalysed by enoyl-[acyl-carrier protein] reductase I: fabI.
9) Hexanoyl-[acp] + Malonyl-[acyl-carrier protein] => 3-Oxooctanoyl-[acp]. Hexanoyl-[acp] + Malonyl-[acyl-carrier protein] <=> 3-Oxooctanoyl-[acp] + CO2 + Acyl-carrier protein (R04957, EC 2.3.1.179, 2.3.1.41). Catalysed by 3-oxoacyl-[acyl-carrier-protein] synthase I: fabB; 3-oxoacyl-[acyl-carrier-protein] synthase II: fabF.
10) 3-Oxooctanoyl-[acp] <=> (3R)-3-Hydroxyoctanoyl-[acyl-carrier protein]. (3R)-3-Hydroxyoctanoyl-[acyl-carrier protein] + NADP+ <=> 3-Oxooctanoyl-[acp] + NADPH + H+ (R04536, EC 1.1.1.100). Catalysed by 3-oxoacyl-[acyl-carrier protein] reductase: fabG, NCHU2750_04290, NCHU2750_58030.
11) (3R)-3-Hydroxyoctanoyl-[acyl-carrier protein] <=> trans-Oct-2-enoyl-[acp]. (3R)-3-Hydroxyoctanoyl-[acyl-carrier protein] <=> trans-Oct-2-enoyl-[acp] + H2O (R04537, EC 4.2.1.59). Catalysed by 3-hydroxyacyl-[acyl-carrier protein] dehydratase / trans-2-decenoyl-[acyl-carrier protein] isomerase: fabA; 3-hydroxyacyl-[acyl-carrier-protein] dehydratase: fabZ.
12) trans-Oct-2-enoyl-[acp] <=> Octanoyl-[acp]. Octanoyl-[acp] + NAD+ <=> trans-Oct-2-enoyl-[acp] + NADH + H+ (R04958, EC 1.3.1.9). Catalysed by enoyl-[acyl-carrier protein] reductase I: fabI. Alternatively: Octanoyl-[acp] + NADP+ <=> trans-Oct-2-enoyl-[acp] + NADPH + H+ (R04959, EC 1.3.1.10). Catalysed by enoyl-[acyl-carrier protein] reductase I: fabI.
13) Octanoyl-[acp] + Malonyl-[acyl-carrier protein] => 3-Oxodecanoyl-[acp]. Octanoyl-[acp] + Malonyl-[acyl-carrier protein] <=> 3-Oxodecanoyl-[acp] + CO2 + Acyl-carrier protein (R04960, EC 2.3.1.179, 2.3.1.41). Catalysed by 3-oxoacyl-[acyl-carrier-protein] synthase I: fabB; 3-oxoacyl-[acyl-carrier-protein] synthase II: fabF.
14) 3-Oxodecanoyl-[acp] <=> (3R)-3-Hydroxydecanoyl-[acyl-carrier protein]. (3R)-3-Hydroxydecanoyl-[acyl-carrier protein] + NADP+ <=> 3-Oxodecanoyl-[acp] + NADPH (R04534, EC 1.1.1.100). Catalysed by 3-oxoacyl-[acyl-carrier protein] reductase: fabG, NCHU2750_04290, NCHU2750_58030.
15) (3R)-3-Hydroxydecanoyl-[acyl-carrier protein] <=> trans-Dec-2-enoyl-[acp]. (3R)-3-Hydroxydecanoyl-[acyl-carrier protein] <=> trans-Dec-2-enoyl-[acp] + H2O (R04535, EC 4.2.1.59). Catalysed by 3-hydroxyacyl-[acyl-carrier protein] dehydratase / trans-2-decenoyl-[acyl-carrier protein] isomerase: fabA; 3-hydroxyacyl-[acyl-carrier-protein] dehydratase: fabZ.
16) trans-Dec-2-enoyl-[acp] <=> Decanoyl-[acp]. Decanoyl-[acp] + NAD+ <=> trans-Dec-2-enoyl-[acp] + NADH + H+ (R04961, EC 1.3.1.9). Catalysed by enoyl-[acyl-carrier protein] reductase I: fabI. Alternatively: Decanoyl-[acp] + NADP+ <=> trans-Dec-2-enoyl-[acp] + NADPH + H+ (R04962, EC 1.3.1.10). Catalysed by enoyl-[acyl-carrier protein] reductase I: fabI.
17) Decanoyl-[acp] + Malonyl-[acyl-carrier protein] => 3-Oxododecanoyl-[acp]. Decanoyl-[acp] + Malonyl-[acyl-carrier protein] <=> 3-Oxododecanoyl-[acp] + CO2 + Acyl-carrier protein (R04963, EC 2.3.1.179, 2.3.1.41). Catalysed by 3-oxoacyl-[acyl-carrier-protein] synthase I: fabB; 3-oxoacyl-[acyl-carrier-protein] synthase II: fabF.
18) 3-Oxododecanoyl-[acp] <=> (3R)-3-Hydroxydodecanoyl-[acyl-carrier protein]. (3R)-3-Hydroxydodecanoyl-[acyl-carrier protein] + NADP+ <=> 3-Oxododecanoyl-[acp] + NADPH + H+ (R04964, EC 1.1.1.100). Catalysed by 3-oxoacyl-[acyl-carrier protein] reductase: fabG, NCHU2750_04290, NCHU2750_58030.
19) (3R)-3-Hydroxydodecanoyl-[acyl-carrier protein] <=> trans-Dodec-2-enoyl-[acp]. (3R)-3-Hydroxydodecanoyl-[acyl-carrier protein] <=> trans-Dodec-2-enoyl-[acp] + H2O (R04965, EC 4.2.1.59). Catalysed by 3-hydroxyacyl-[acyl-carrier protein] dehydratase / trans-2-decenoyl-[acyl-carrier protein] isomerase: fabA; 3-hydroxyacyl-[acyl-carrier-protein] dehydratase: fabZ.
20) trans-Dodec-2-enoyl-[acp] <=> Dodecanoyl-[acyl-carrier protein]. Dodecanoyl-[acyl-carrier protein] + NAD+ <=> trans-Dodec-2-enoyl-[acp] + NADH + H+ (R04724, EC 1.3.1.9). Catalysed by enoyl-[acyl-carrier protein] reductase I: fabI. Alternatively: Dodecanoyl-[acyl-carrier protein] + NADP+ <=> trans-Dodec-2-enoyl-[acp] + NADPH + H+ (R04725, EC 1.3.1.10). Catalysed by enoyl-[acyl-carrier protein] reductase I: fabI.
21) Dodecanoyl-[acyl-carrier protein] + Malonyl-[acyl-carrier protein] => 3-Oxotetradecanoyl-[acp]. Dodecanoyl-[acyl-carrier protein] + Malonyl-[acyl-carrier protein] <=> 3-Oxotetradecanoyl-[acp] + CO2 + Acyl-carrier protein (R04726, EC 2.3.1.179, 2.3.1.41). Catalysed by 3-oxoacyl-[acyl-carrier-protein] synthase I: fabB; 3-oxoacyl-[acyl-carrier-protein] synthase II: fabF.
22) 3-Oxotetradecanoyl-[acp] <=> (3R)-3-Hydroxytetradecanoyl-[acyl-carrier protein]. (3R)-3-Hydroxytetradecanoyl-[acyl-carrier protein] + NADP+ <=> 3-Oxotetradecanoyl-[acp] + NADPH + H+ (R04566, EC 1.1.1.100). Catalysed by 3-oxoacyl-[acyl-carrier protein] reductase: fabG, NCHU2750_04290, NCHU2750_58030.
23) (3R)-3-Hydroxytetradecanoyl-[acyl-carrier protein] <=> trans-Tetradec-2-enoyl-[acp]. (3R)-3-Hydroxytetradecanoyl-[acyl-carrier protein] <=> trans-Tetradec-2-enoyl-[acp] + H2O (R04568, EC 4.2.1.59). Catalysed by 3-hydroxyacyl-[acyl-carrier protein] dehydratase / trans-2-decenoyl-[acyl-carrier protein] isomerase: fabA; 3-hydroxyacyl-[acyl-carrier-protein] dehydratase: fabZ.
24) trans-Tetradec-2-enoyl-[acp] <=> Tetradecanoyl-[acp]. Tetradecanoyl-[acp] + NAD+ <=> trans-Tetradec-2-enoyl-[acp] + NADH + H+ (R04966, EC 1.3.1.9). Catalysed by enoyl-[acyl-carrier protein] reductase I: fabI. Alternatively: Tetradecanoyl-[acp] + NADP+ <=> trans-Tetradec-2-enoyl-[acp] + NADPH + H+ (R04967, EC 1.3.1.10). Catalysed by enoyl-[acyl-carrier protein] reductase I: fabI.
25) Tetradecanoyl-[acp] + Malonyl-[acyl-carrier protein] => 3-Oxohexadecanoyl-[acp]. Tetradecanoyl-[acp] + Malonyl-[acyl-carrier protein] <=> 3-Oxohexadecanoyl-[acp] + CO2 + Acyl-carrier protein (R04968, EC 2.3.1.179, 2.3.1.41). Catalysed by 3-oxoacyl-[acyl-carrier-protein] synthase I: fabB; 3-oxoacyl-[acyl-carrier-protein] synthase II: fabF.
26) 3-Oxohexadecanoyl-[acp] <=> (3R)-3-Hydroxypalmitoyl-[acyl-carrier protein]. (3R)-3-Hydroxypalmitoyl-[acyl-carrier protein] + NADP+ <=> 3-Oxohexadecanoyl-[acp] + NADPH + H+ (R04543, EC 1.1.1.100). Catalysed by 3-oxoacyl-[acyl-carrier protein] reductase: fabG, NCHU2750_04290, NCHU2750_58030.
27) (3R)-3-Hydroxypalmitoyl-[acyl-carrier protein] <=> trans-Hexadec-2-enoyl-[acp]. (3R)-3-Hydroxypalmitoyl-[acyl-carrier protein] <=> trans-Hexadec-2-enoyl-[acp] + H2O (R04544, EC 4.2.1.59). Catalysed by 3-hydroxyacyl-[acyl-carrier protein] dehydratase / trans-2-decenoyl-[acyl-carrier protein] isomerase: fabA; 3-hydroxyacyl-[acyl-carrier-protein] dehydratase: fabZ.
28) trans-Hexadec-2-enoyl-[acp] <=> Hexadecanoyl-[acp]. Hexadecanoyl-[acp] + NAD+ <=> trans-Hexadec-2-enoyl-[acp] + NADH + H+ (R04969, EC 1.3.1.9). Catalysed by enoyl-[acyl-carrier protein] reductase I: fabI. Alternatively: Hexadecanoyl-[acp] + NADP+ <=> trans-Hexadec-2-enoyl-[acp] + NADPH + H+ (R04970, EC 1.3.1.10). Catalysed by enoyl-[acyl-carrier protein] reductase I: fabI.

Fatty acid biosynthesis, initiation (module M00082, complete in this genome):
1) Acetyl-CoA <=> Malonyl-CoA. ATP + Acetyl-CoA + HCO3- <=> ADP + Orthophosphate + Malonyl-CoA (R00742, EC 6.4.1.2). Catalysed by acetyl-CoA carboxylase, biotin carboxylase subunit: accC (NCHU2750_43790), accC (NCHU2750_13440); acetyl-CoA carboxylase carboxyl transferase subunit alpha: accA (NCHU2750_33720); acetyl-CoA carboxylase carboxyl transferase subunit beta: accD (NCHU2750_37440); acetyl-CoA carboxylase biotin carboxyl carrier protein: accB (NCHU2750_43800), accB (NCHU2750_13450); acetyl-CoA/propionyl-CoA/long-chain acyl-CoA carboxylase, biotin carboxylase, biotin carboxyl carrier protein: bccA (NCHU2750_50100).
2) Malonyl-CoA => Malonyl-[acyl-carrier protein]. Malonyl-CoA + Acyl-carrier protein <=> CoA + Malonyl-[acyl-carrier protein] (R01626, EC 2.3.1.39). Catalysed by [acyl-carrier-protein] S-malonyltransferase: fabD (NCHU2750_10090).
3) From the substrate of step 1: Acetyl-CoA => Acetyl-[acyl-carrier protein]. Reaction R01624. No gene is listed for this step.
4) Acetyl-[acyl-carrier protein] + Malonyl-[acyl-carrier protein] => Acetoacetyl-[acp]. Reaction R04355 (fabB, fabF), as in step 1 of module M00083.
- Alternative to steps 3-4: Acetyl-CoA + Malonyl-[acyl-carrier protein] => Acetoacetyl-[acp]. Acetyl-CoA + Malonyl-[acyl-carrier protein] <=> Acetoacetyl-[acp] + CoA + CO2 (R10707, EC 2.3.1.180). Catalysed by 3-oxoacyl-[acyl-carrier-protein] synthase III: fabH (NCHU2750_11100).

Further reactions:
- Hexadecanoic acid => Palmitoyl-CoA. ATP + Hexadecanoic acid + CoA <=> AMP + Palmitoyl-CoA + Diphosphate (R01280, EC 6.2.1.3). Catalysed by long-chain-fatty-acid---CoA ligase: fadD (NCHU2750_00830).
- Acyl-[acyl-carrier protein] + Malonyl-[acyl-carrier protein] => 3-Oxoacyl-[acyl-carrier protein]. Acyl-[acyl-carrier protein] + Malonyl-[acyl-carrier protein] <=> 3-Oxoacyl-[acyl-carrier protein] + CO2 + Acyl-carrier protein (R02768, EC 2.3.1.179, 2.3.1.41). Catalysed by 3-oxoacyl-[acyl-carrier-protein] synthase I: fabB; 3-oxoacyl-[acyl-carrier-protein] synthase II: fabF.
- 3-Oxoacyl-[acyl-carrier protein] <=> (3R)-3-Hydroxyacyl-[acyl-carrier protein]. (3R)-3-Hydroxyacyl-[acyl-carrier protein] + NADP+ <=> 3-Oxoacyl-[acyl-carrier protein] + NADPH + H+ (R02767, EC 1.1.1.100). Catalysed by 3-oxoacyl-[acyl-carrier protein] reductase: fabG, NCHU2750_04290, NCHU2750_58030.
- (3R)-3-Hydroxyacyl-[acyl-carrier protein] <=> trans-2,3-Dehydroacyl-[acyl-carrier protein]. (3R)-3-Hydroxyacyl-[acyl-carrier protein] <=> trans-2,3-Dehydroacyl-[acyl-carrier protein] + H2O (R10208, EC 4.2.1.59). Catalysed by 3-hydroxyacyl-[acyl-carrier protein] dehydratase / trans-2-decenoyl-[acyl-carrier protein] isomerase: fabA; 3-hydroxyacyl-[acyl-carrier-protein] dehydratase: fabZ.
- trans-2,3-Dehydroacyl-[acyl-carrier protein] <=> Acyl-[acyl-carrier protein]. Acyl-[acyl-carrier protein] + NAD+ <=> trans-2,3-Dehydroacyl-[acyl-carrier protein] + NADH + H+ (R01403, EC 1.3.1.9). Catalysed by enoyl-[acyl-carrier protein] reductase I: fabI.
- trans-2,3-Dehydroacyl-[acyl-carrier protein] <=> Acyl-[acyl-carrier protein]. Acyl-[acyl-carrier protein] + NADP+ <=> trans-2,3-Dehydroacyl-[acyl-carrier protein] + NADPH + H+ (R01404, EC 1.3.1.10). Catalysed by enoyl-[acyl-carrier protein] reductase I: fabI.
- Hexadecanoyl-[acp] + Malonyl-[acyl-carrier protein] => 3-Oxostearoyl-[acp]. Hexadecanoyl-[acp] + Malonyl-[acyl-carrier protein] <=> 3-Oxostearoyl-[acp] + Acyl-carrier protein + CO2 (R07762, EC 2.3.1.179, 2.3.1.41). Catalysed by 3-oxoacyl-[acyl-carrier-protein] synthase I: fabB; 3-oxoacyl-[acyl-carrier-protein] synthase II: fabF.
- 3-Oxostearoyl-[acp] <=> (3R)-3-Hydroxyoctadecanoyl-[acyl-carrier protein]. 3-Oxostearoyl-[acp] + NADPH + H+ <=> (3R)-3-Hydroxyoctadecanoyl-[acyl-carrier protein] + NADP+ (R07763, EC 1.1.1.100). Catalysed by 3-oxoacyl-[acyl-carrier protein] reductase: fabG, NCHU2750_04290, NCHU2750_58030.
- (3R)-3-Hydroxyoctadecanoyl-[acyl-carrier protein] <=> (2E)-Octadecenoyl-[acp]. (3R)-3-Hydroxyoctadecanoyl-[acyl-carrier protein] <=> (2E)-Octadecenoyl-[acp] + H2O (R07764, EC 2.3.1.-, 4.2.1.-). Catalysed by 3-hydroxyacyl-[acyl-carrier-protein] dehydratase: fabZ.
- (2E)-Octadecenoyl-[acp] <=> Octadecanoyl-[acyl-carrier protein]. (2E)-Octadecenoyl-[acp] + NADH + H+ <=> Octadecanoyl-[acyl-carrier protein] + NAD+ (R07765, EC 1.3.1.9). Catalysed by enoyl-[acyl-carrier protein] reductase I: fabI.
- trans-Dec-2-enoyl-[acp] <=> cis-Dec-3-enoyl-[acp] (R07639, EC 5.3.3.14). Catalysed by 3-hydroxyacyl-[acyl-carrier protein] dehydratase / trans-2-decenoyl-[acyl-carrier protein] isomerase: fabA.
- Long-chain fatty acid => Long-chain acyl-CoA. ATP + Long-chain fatty acid + CoA <=> AMP + Diphosphate + Long-chain acyl-CoA (R00390, EC 6.2.1.3). Catalysed by long-chain-fatty-acid---CoA ligase: fadD.

Other genes on the map:
- acpP (NCHU2750_10110): acyl carrier protein [K02078]

Modules complete in this genome:
- beta-Oxidation, acyl-CoA synthesis (M00086)
- Fatty acid biosynthesis, initiation (M00082)
- Fatty acid biosynthesis, elongation (M00083)
